Membrane Lipid Metabolism in an organism or community that the file does not name
Subsystem of ModelinRefCondition_23dmphol_c (bgoli/cbmpy-dev), a genome-scale metabolic model of an organism or community that the file does not name. It holds 3 reactions.
The model file names no subsystems; reactions are grouped by the subsystem or pathway that their identifiers have in BiGG, VMH, KEGG or MetaCyc, so a group may be only a fragment of its pathway.

1. beta-ketoacyl-ACP synthase (KAS14), EC 2.3.1.-, 2.3.1.179, 2.3.1.180
   H+ + Malonyl-[acyl-carrier protein] + Acetyl-ACP -> CO2 + Acetoacetyl-ACP + acyl carrier protein  (cytosol)

2. Malonyl-CoA-ACP transacylase (MCOATA), EC 2.3.1.-, 2.3.1.0, 2.3.1.39
   acyl carrier protein + Malonyl-CoA <-> Malonyl-[acyl-carrier protein] + CoA  (cytosol)

3. beta-ketoacyl-ACP synthase (2) (KAS15), EC 2.3.1.180
   H+ + Malonyl-[acyl-carrier protein] + Acetyl-CoA -> CO2 + Acetoacetyl-ACP + CoA  (cytosol)